Lysine biosynthesis in Setaria italica
Subsystem of Setaria_italica_SEED_model (dengxiao01/model_contorl), a genome-scale metabolic model of Setaria italica. It holds 5 reactions and 7 genes.
The model file names no subsystems; reactions are grouped by the subsystem or pathway that their identifiers have in BiGG, VMH, KEGG or MetaCyc, so a group may be only a fragment of its pathway.

reaction | equation | compartment | EC | gene rule | PMID
LL-2,6-Diaminoheptanedioate 2-epimerase | LL-2,6-Diaminopimelate <-> meso-2,6-Diaminopimelate | stroma_0 | 5.1.1.7 | Si022462m | -
meso 2 6 diaminoheptanedioate carboxy lyase L lysine forming d0 | H+ + meso-2,6-Diaminopimelate -> CO2 + L-Lysine | stroma_0 | 4.1.1.20 | Si021869m | -
LL-2,6-diaminoheptanedioate:2-oxoglutarate aminotransferase | 2-Oxoglutarate + LL-2,6-Diaminopimelate <-> H2O + L-Glutamate + H+ + tetrahydrodipicolinate | stroma_0 | 2.6.1.83 | Si035578m or Si035771m or Si029762m | -
2,3,4,5-Tetrahydrodipicolinate:NAD+ oxidoreductase | NAD + tetrahydrodipicolinate <-> NADH + H+ + Dihydrodipicolinate | stroma_0 | 1.3.1.26 | Si036796m or Si018106m | -
2,3,4,5-Tetrahydrodipicolinate:NADP+ oxidoreductase | NADP + tetrahydrodipicolinate <-> NADPH + H+ + Dihydrodipicolinate | stroma_0 | 1.3.1.26 | Si036796m or Si018106m | -

Genes: Si021869m, Si022462m, Si036796m, Si018106m, Si035578m, Si035771m, Si029762m